blankName (saracardoso/Metabolic_Models): Transport reactions (part 17 of 21)
Organism: Homo sapiens
4034 reactions and 586 genes.

- Glutaryl Carnitine [extracellular] <-> Glutaryl Carnitine [cytosol]. Transport of Glutaryl Carnitine, no gene assigned.
- Adipoyl Carnitine [extracellular] <-> Adipoyl Carnitine [cytosol]. Transport of Adipoyl Carnitine, no gene assigned.
- Octenoyl Carnitine [extracellular] -> Octenoyl Carnitine [cytosol]. Transport of Octenoyl Carnitine, no gene assigned. Closed in the default model.
- L-octanoylcarnitine [extracellular] <-> L-octanoylcarnitine [cytosol]. Transport of Octanoyl Carnitine, no gene assigned.
- Suberyl Carnitine [extracellular] <-> Suberyl Carnitine [cytosol]. Transport of Suberyl Carnitine, no gene assigned.
- Lauroyl Carnitine [extracellular] -> Lauroyl Carnitine [cytosol]. Transport of Lauroyl Carnitine, no gene assigned. Closed in the default model.
- Dodecenoyl Carnitine [extracellular] -> Dodecenoyl Carnitine [cytosol]. Transport of Dodecenoyl Carnitine, no gene assigned. Closed in the default model.
- Decadienoyl Carnitine [extracellular] -> Decadienoyl Carnitine [cytosol]. Transport of Decadienoyl Carnitine, no gene assigned. Closed in the default model.
- Isovaleryl Carnitine [extracellular] <-> Isovaleryl Carnitine [cytosol]. Transport of Isovaleryl Carnitine, no gene assigned.
- Tetradecadienoyl Carnitine [extracellular] -> Tetradecadienoyl Carnitine [cytosol]. Transport of Tetradecadienoyl Carnitine, no gene assigned. Closed in the default model.
- Tetradecenoyl Carnitine [extracellular] -> Tetradecenoyl Carnitine [cytosol]. Transport of Tetradecenoyl Carnitine, no gene assigned. Closed in the default model.
- hippurate [mitochondria] -> hippurate [cytosol]. Intracellular Transport for Benzoyl-Glycine, no gene assigned. Closed in the default model.
- hippurate [cytosol] <-> hippurate [extracellular]. Transport of Hippurate (Benzoylglycine), Extracellular, no gene assigned.
- phenylacetylglycine [mitochondria] -> phenylacetylglycine [cytosol]. Transport of Phenylacetylglycine, Mitochondrial, no gene assigned. Closed in the default model.
- phenylacetylglycine [cytosol] -> phenylacetylglycine [extracellular]. Transport of phenylacetylglycine, no gene assigned. PMID 19072164. Closed in the default model.
- Hexanoate (N-C6:0) [mitochondria] -> Hexanoate (N-C6:0) [cytosol]. Transport of Hexanoate (N-C6:0), Mitochondrial, no gene assigned. Closed in the default model.
- Hexanoate (N-C6:0) [cytosol] -> Hexanoate (N-C6:0) [extracellular]. Transport of Hexanoate (N-C6:0), Extracellular, no gene assigned. Closed in the default model.
- Hexanoate (N-C6:0) [peroxisome] -> Hexanoate (N-C6:0) [cytosol]. Transport of Hexanoate (N-C6:0), Peroxisome, no gene assigned. Closed in the default model.
- phenylacetaldehyde [cytosol] -> phenylacetaldehyde [mitochondria]. Intracellular Transport of Pacald, no gene assigned. Closed in the default model.
- L-Homocystine [cytosol] <-> L-Homocystine [extracellular]. Transport of Homocystine, no gene assigned.
- 3 3-methoxytyramine [cytosol] + 2 ATP [cytosol] + 2 H2O [cytosol] -> 2 ADP [cytosol] + 2 H+ [cytosol] + 2 Pi [cytosol] + 3 3-methoxytyramine [extracellular]. 3-Methoxytyramine Secretion via Secretory Vesicle (ATP Driven), no gene assigned. PMID 21749716. Closed in the default model.
- homocysteine [extracellular] <-> homocysteine [cytosol]. Homocysteine Transport, Extracellular, no gene assigned. PMID 21749716.
- H+ [extracellular] -> H+ [cytosol]. Proton Diffusion, no gene assigned. PMID 21749716. Closed in the default model.
- thiamin-P [extracellular] -> thiamin-P [cytosol]. Thiamine Monophosphate Transport (Passive - Red Blood Cell), no gene assigned. PMID 21749716. Closed in the default model.
- core 4 [Golgi apparatus] -> core 4 [extracellular]. Core4 (Mucin O-Glycan) Export, no gene assigned. PMID 25901891. Closed in the default model.
- core 5 [Golgi apparatus] -> core 5 [extracellular]. Core5 (Mucin O-Glycan) Export, no gene assigned. PMID 25901891. Closed in the default model.
- core 7 [Golgi apparatus] -> core 7 [extracellular]. Core7 (Mucin O-Glycan) Export, no gene assigned. PMID 25901891. Closed in the default model.
- core 8 [Golgi apparatus] -> core 8 [extracellular]. Core8 (Mucin O-Glycan) Export, no gene assigned. PMID 25901891. Closed in the default model.
- disialyl-T antigen [Golgi apparatus] -> disialyl-T antigen [extracellular]. Dst_Antigen (Mucin O-Glycan) Export, no gene assigned. PMID 25901891. Closed in the default model.
- de-Fuc form of PA6 (wo peptide linkage) [extracellular] -> de-Fuc form of PA6 (wo peptide linkage) [cytosol]. De-Fuc Form of Pa6 (W/O Peptide Linkage) Transport, Lysosome to Extracellular, no gene assigned. PMID 25901891. Closed in the default model.
- sialyl-Tn antigen [Golgi apparatus] -> sialyl-Tn antigen [extracellular]. Stn_Antigen (Mucin O-Glycan) Export, no gene assigned. PMID 25901891.
- F1alpha [extracellular] <-> F1alpha [lysosome]. Transport of F1Alpha, Lysosomal (EC 6.2.1.2), no gene assigned.
- F1alpha [extracellular] <-> F1alpha [Golgi apparatus]. Transport of F1Alpha, Golgi Apparatus, no gene assigned.
- F1alpha [Golgi apparatus] -> F1alpha [lysosome]. MAR08259, no gene assigned. Closed in the default model.
- glcnac-alpha-1,4-core 1 [Golgi apparatus] -> glcnac-alpha-1,4-core 1 [cytosol]. Transport of gncore  1, Golgi Apparatus, no gene assigned. Closed in the default model.
- glcnac-alpha-1,4-core 1 [cytosol] -> glcnac-alpha-1,4-core 1 [extracellular]. Extracellular Transport of gncore  1, no gene assigned. Closed in the default model.
- 4-hydroxyphenyllactate [cytosol] + H+ [cytosol] <-> H+ [mitochondria] + 4-hydroxyphenyllactate [mitochondria]. Transport of 3-(4-Hydroxyphenyl)Lactate, Mitochondrial, no gene assigned.
- 3-hydroxyisobutyrate [mitochondria] -> 3-hydroxyisobutyrate [cytosol]. Transport of 3-Hydroxy-Isobutyrate, Mitochondrial, no gene assigned.
- 3-hydroxyisobutyrate [cytosol] <-> 3-hydroxyisobutyrate [extracellular]. Transport of 3-Hydroxy-2-Methylpropanoate, Diffusion (EC 3.1.1.4), no gene assigned.
- hydracrylate [cytosol] <-> hydracrylate [mitochondria]. Transport of 3-Hydroxypropionate, Mitochondrial, no gene assigned.
- N-acetyl-L-glutamate [cytosol] -> N-acetyl-L-glutamate [mitochondria]. Transport of N-Acetyl-L-Glutamate, Mitochondrial (EC 6.2.1.2), no gene assigned. Closed in the default model.
- homoserine [mitochondria] -> homoserine [cytosol]. Transport of L-Homoserine, Mitochondrial, no gene assigned. Closed in the default model.
- PGP-CL pool [mitochondria] <-> PGP-CL pool [cytosol]. Transport of Phosphatidyl Glycerol Phosphate, Mitochondrial (EC 6.2.1.2), no gene assigned.
- O-methylhippurate [cytosol] <-> O-methylhippurate [extracellular]. Transport of O-Methylhippurate, Extracellular, no gene assigned. PMID 4436409.
- prostaglandin E2 [mitochondria] -> prostaglandin E2 [cytosol]. Transport of Prostaglandin E2, Mitochondrial, no gene assigned. Closed in the default model.
- lathosterol [cytosol] <-> lathosterol [endoplasmic reticulum]. Transport of 5Alpha-Cholest-7-En-3Beta-Ol, Endoplasmatic Reticulum, no gene assigned.
- PG-CL pool [mitochondria] <-> PG-CL pool [cytosol]. Transport of Phosphatidylglycerol, Endoplasmatic Reticulum, no gene assigned.
- PG-CL pool [extracellular] <-> PG-CL pool [cytosol]. Phosphatidylglycerol Transport (EC 3.1.3.18), no gene assigned. PMID 2164460, 6290284.
- ATP [cytosol] + H2O [cytosol] + PG-CL pool [cytosol] -> ADP [cytosol] + H+ [cytosol] + Pi [cytosol] + PG-CL pool [extracellular]. Phosphatidylglycerol Transport by ABCa3, encoded by ABCA3. Closed in the default model.
- glycogenin G4G4 [cytosol] <-> glycogenin G4G4 [extracellular]. Transport of Phosphorylase-Limit Dextrin, no gene assigned.
- 3alpha,7alpha-dihydroxy-5beta-cholestanate [cytosol] + ATP [cytosol] + H2O [cytosol] -> ADP [cytosol] + H+ [cytosol] + Pi [cytosol] + 3alpha,7alpha-dihydroxy-5beta-cholestanate [extracellular]. Transport of 3Alpha, 7Alpha-Dihydroxy-5Beta-Cholestanate, Active Transport, encoded by ABCB11 or ABCC3 or ABCC11. PMID 19498215.
- 3alpha,7alpha-dihydroxy-5beta-cholestanate [cytosol] + Na+ [cytosol] <-> Na+ [extracellular] + 3alpha,7alpha-dihydroxy-5beta-cholestanate [extracellular]. Transport of 3Alpha, 7Alpha-Dihydroxy-5Beta-Cholestanate, Sodium Symport, encoded by SLC10A1. PMID 19498215.
- 3alpha,7alpha,12alpha-trihydroxy-5beta-cholestanate [cytosol] + ATP [cytosol] + H2O [cytosol] -> ADP [cytosol] + H+ [cytosol] + Pi [cytosol] + 3alpha,7alpha,12alpha-trihydroxy-5beta-cholestanate [extracellular]. Transport of 3Alpha, 7Alpha, 12Alpha-Trihydroxy-5Beta-Cholestanoate, Active Transport, encoded by ABCB11 or ABCC3 or ABCC11. PMID 19498215.
- 3alpha,7alpha,12alpha-trihydroxy-5beta-cholestanate [cytosol] + Na+ [cytosol] <-> Na+ [extracellular] + 3alpha,7alpha,12alpha-trihydroxy-5beta-cholestanate [extracellular]. Transport of 3Alpha, 7Alpha, 12Alpha-Trihydroxy-5Beta-Cholestanoate, Sodium Symport, encoded by SLC10A1. PMID 19498215.
- 5beta-cholestane-3alpha,7alpha,26-triol [cytosol] + ATP [cytosol] + H2O [cytosol] -> ADP [cytosol] + H+ [cytosol] + Pi [cytosol] + 5beta-cholestane-3alpha,7alpha,26-triol [extracellular]. Transport of 5Beta-Cholestane-3Alpha, 7Alpha, 26-Triol, Active Transport, encoded by ABCB11 or ABCC3 or ABCC11. PMID 19498215.
- 5beta-cholestane-3alpha,7alpha,26-triol [cytosol] + Na+ [cytosol] <-> Na+ [extracellular] + 5beta-cholestane-3alpha,7alpha,26-triol [extracellular]. Transport of 5Beta-Cholestane-3Alpha, 7Alpha, 26-Triol, Sodium Symport, encoded by SLC10A1. PMID 19498215.
- ATP [cytosol] + H2O [cytosol] + 7-Ketolithocholate [cytosol] -> ADP [cytosol] + H+ [cytosol] + Pi [cytosol] + 7-Ketolithocholate [extracellular]. Transport of 7-Ketolithocholate, Active Transport, encoded by ABCB11 or ABCC3 or ABCC11. PMID 19498215.
- Na+ [cytosol] + 7-Ketolithocholate [cytosol] <-> Na+ [extracellular] + 7-Ketolithocholate [extracellular]. Transport of 7-Ketolithocholate, Sodium Symport, encoded by SLC10A1. PMID 19498215.
- H+ [extracellular] + Glycylleucine [extracellular] -> H+ [cytosol] + Glycylleucine [cytosol]. Transport of Glycylleucine by the Apical Pept1 Amino Acid Transporters, encoded by SLC15A1. PMID 7858848, 14965252, 14977407, 10330047. Closed in the default model.
- H2O + Glycylleucine -> glycine + leucine in the cytosol. Hydrolysis of Glycylleucine, encoded by DPEP1 or CNDP2. PMID 4074331, 964683. Closed in the default model.
- H+ [extracellular] + phenylpyruvate [extracellular] <-> H+ [cytosol] + phenylpyruvate [cytosol]. Transport of Phenylpyruvate via Proton Symport, encoded by SLC16A7 or SLC16A3 or SLC16A1. PMID 4418160.
- H+ [mitochondria] + phenylpyruvate [mitochondria] <-> H+ [cytosol] + phenylpyruvate [cytosol]. Transport of Phenylpyruvate via Proton Symport, Mitochondrial, encoded by MPC1 and MPC2. PMID 22883228, 25748677.
- vanillylmandelate [cytosol] -> vanillylmandelate [extracellular]. Transport 3-Methoxy-4-Hydroxymandelate, Extracellular, no gene assigned. PMID 15317907.
- glyoxalate [cytosol] -> glyoxalate [extracellular]. Transport of Glyoxylate, Extracellular, no gene assigned. PMID 17055076, 23966945.
- 2-methylbutyrylglycine [mitochondria] -> 2-methylbutyrylglycine [cytosol]. 2-Methylbutyrylglycine Transport, Mitochondrial, no gene assigned. Closed in the default model.
- 3-methylcrotonoylglycine [mitochondria] -> 3-methylcrotonoylglycine [cytosol]. 3-Methyl-Crotonyl-Glycine Transport, Mitochondrial, no gene assigned. Closed in the default model.
- isovalerylglycine [mitochondria] -> isovalerylglycine [cytosol]. Isovalerylglycine Transport, Mitochondrial, no gene assigned.
- N-Acetyl-Tyrosine [mitochondria] -> N-Acetyl-Tyrosine [cytosol]. Transport of N-Acetyl-Tyrosine into Cytosol, no gene assigned. PMID 7705801, 2507878, 11005799. Closed in the default model.
- N-Acetyl-Tyrosine [cytosol] -> N-Acetyl-Tyrosine [extracellular]. Secretion of N-Acetyl-Tyrosine, no gene assigned. PMID 7705801, 2507878, 11005799. Closed in the default model.
- Succinylacetone [cytosol] -> Succinylacetone [extracellular]. Transport of Succinylacetone, no gene assigned.
- N-Acetylvanilalanine [mitochondria] -> N-Acetylvanilalanine [cytosol]. Transport of Acetyl-Vanilalanine, no gene assigned. Closed in the default model.
- N-Acetylvanilalanine [cytosol] -> N-Acetylvanilalanine [extracellular]. Secretion of Acetyl-Vanilalanine, no gene assigned. Closed in the default model.
- Vanil-Lactate [cytosol] -> Vanil-Lactate [extracellular]. Secretion of Vanil-Lactate, no gene assigned. Closed in the default model.
- 2-Hydroxy-3-Methyl-Valerate [cytosol] -> 2-Hydroxy-3-Methyl-Valerate [extracellular]. Transport of 2-Hydroxy-3-Methyl-Valerate, no gene assigned. Closed in the default model.
- 2-Hydroxy-Isovalerate [cytosol] <-> 2-Hydroxy-Isovalerate [extracellular]. Transport of 2-Hydroxy-Isovalerate, no gene assigned.
- 2-Methyl-3-Hydroxy-Butyrate [mitochondria] -> 2-Methyl-3-Hydroxy-Butyrate [cytosol]. Transport of 2-Methyl-3-Hydroxy-Butyrate, Mitochondrial, no gene assigned. Closed in the default model.
- 2-Methyl-3-Hydroxy-Butyrate [cytosol] -> 2-Methyl-3-Hydroxy-Butyrate [extracellular]. Transport of 2-Methyl-3-Hydroxy-Butyrate, Extracellular, no gene assigned. Closed in the default model.
- 2-Methyl-3-Oxo-Valerate [mitochondria] -> 2-Methyl-3-Oxo-Valerate [cytosol]. Transport of 2-Methyl-3-Oxo-Valerate, Mitochondrial, no gene assigned.
- 2-Methyl-3-Hydroxy-Valerate [cytosol] -> 2-Methyl-3-Hydroxy-Valerate [extracellular]. Transport of 2-Methyl-3-Hydroxy-Valerate, no gene assigned.
- 3-Hydroxy-3-Methyl-Glutarate [cytosol] -> 3-Hydroxy-3-Methyl-Glutarate [extracellular]. Transport of 3-Hydroxy-3-Methyl-Glutarate, no gene assigned.
- 3-Methyl-Glutaconate [mitochondria] -> 3-Methyl-Glutaconate [cytosol]. Transport of 3-Methyl-Glutaconate, Mitochondrial, no gene assigned. Closed in the default model.
- 3-Methyl-Glutaconate [cytosol] -> 3-Methyl-Glutaconate [extracellular]. Transport of 3-Methyl-Glutaconate, Extracellular, no gene assigned. Closed in the default model.
- 3-Methyl-Glutarate [cytosol] -> 3-Methyl-Glutarate [extracellular]. Transport of 3-Methyl-Glutarate, no gene assigned. Closed in the default model.
- Propionyl-Glycine [mitochondria] -> Propionyl-Glycine [cytosol]. Transport of Propionyl-Glycine, Mitochondrial, no gene assigned. Closed in the default model.
- Propionyl-Glycine [cytosol] -> Propionyl-Glycine [extracellular]. Transport of Propionyl-Glycine, Extracellular, no gene assigned. Closed in the default model.
- Mevalonate-Lactone [cytosol] -> Mevalonate-Lactone [extracellular]. Transport of Mevalonate-Lactone, no gene assigned. PMID 11522061. Closed in the default model.
- Tiglyl Glycine [mitochondria] -> Tiglyl Glycine [cytosol]. Transport of Tiglylglycine, Mitochondrial, no gene assigned. Closed in the default model.
- Tiglyl Glycine [cytosol] -> Tiglyl Glycine [extracellular]. Transport of Tiglylglycine, Extracellular, no gene assigned. Closed in the default model.
- 3-Hydroxy-Glutarate [mitochondria] -> 3-Hydroxy-Glutarate [cytosol]. Transport of 3-Hydroxy-Glutarate, Mitochondrial, no gene assigned. PMID 16573641, 18348873, 16111821.
- 3-Hydroxy-Glutarate [cytosol] -> 3-Hydroxy-Glutarate [extracellular]. Transport of 3-Hydroxy-Glutarate, Extracellular, no gene assigned. PMID 16573641, 18348873, 16111821. Closed in the default model.
- Glutaconate [mitochondria] -> Glutaconate [cytosol]. Transport of Glutaconate, Mitochondrial, no gene assigned. PMID 15922108. Closed in the default model.
- Glutaconate [cytosol] -> Glutaconate [extracellular]. Transport of Glutaconate, Extracellular, no gene assigned. PMID 15922108. Closed in the default model.
- 3-Hydroxyisovaleric Acid [mitochondria] -> 3-Hydroxyisovaleric Acid [cytosol]. Transport of 3-Hydroxy-Isovalerate, Mitochondrial, no gene assigned. PMID 4684367, 7116632. Closed in the default model.
- 3-Hydroxyisovaleric Acid [cytosol] -> 3-Hydroxyisovaleric Acid [extracellular]. Transport of 3-Hydroxy-Isovalerate, Extracellular, no gene assigned. PMID 4684367, 7116632. Closed in the default model.
- 3-Hydroxy-Adipate [peroxisome] -> 3-Hydroxy-Adipate [cytosol]. Transport of 3-Hydroxy-Adipate, Peroxisomal, no gene assigned. PMID 2739576.
- 3-Hydroxy-Adipate [cytosol] -> 3-Hydroxy-Adipate [extracellular]. Transport of 3-Hydroxy-Adipate, Extracellular, no gene assigned. PMID 2739576.
- 3-Hydroxy-Sebacic Acid [peroxisome] -> 3-Hydroxy-Sebacic Acid [cytosol]. Transportof 3-Hydroxy-Sebacic Acid, Peroxisomal, no gene assigned. PMID 8295400, 14708889, 1444166.
- 3-Hydroxy-Sebacic Acid [cytosol] -> 3-Hydroxy-Sebacic Acid [extracellular]. Transport of 3-Hydroxy-Sebacic Acid, Extracellular (EC 2.3.1.1), no gene assigned. PMID 8295400, 14708889, 1444166.
- 3-Hydoxy-Suberic Acid [peroxisome] -> 3-Hydoxy-Suberic Acid [cytosol]. Transport of 3-Hydoxy-Suberic Acid, Peroxisomal, no gene assigned. PMID 2001377.
- 3-Hydoxy-Suberic Acid [cytosol] -> 3-Hydoxy-Suberic Acid [extracellular]. Transport of 3-Hydoxy-Suberic Acid, Extracellular, no gene assigned. PMID 2001377.
- 5-Hydroxyhexanoic Acid [cytosol] -> 5-Hydroxyhexanoic Acid [extracellular]. Transport of 5-Hydroxy-Hexanoate, Extracellular (EC 2.6.1.2), no gene assigned. PMID 8371066. Closed in the default model.
- 7-Hydroxy-Octanoate [cytosol] -> 7-Hydroxy-Octanoate [extracellular]. Transport of 7-Hydroxy-Octanoate, Extracellular, no gene assigned. PMID 8799296, 2094705. Closed in the default model.
- Ethylmalonic Acid [cytosol] -> Ethylmalonic Acid [extracellular]. Transport of Ethylmalonic Acid, no gene assigned. PMID 500826, 8283379, 22133302, 8725270. Closed in the default model.
- Hexanoyl-Glycine [cytosol] -> Hexanoyl-Glycine [extracellular]. Transport of Hexanoyl-Glycine, no gene assigned. PMID 500826, 8283379, 22133302, 8725270. Closed in the default model.
- Methyl-Succinate [cytosol] -> Methyl-Succinate [extracellular]. Transport of Methyl-Succinate, no gene assigned. PMID 8799296, 2094705. Closed in the default model.
- Suberyl-Glycine [cytosol] -> Suberyl-Glycine [extracellular]. Transport of Suberyl-Glycine, no gene assigned. PMID 2775902, 947635. Closed in the default model.
- 4-Hydroxy-Butyrate [mitochondria] -> 4-Hydroxy-Butyrate [cytosol]. Transport of 4-Hydroxy-Butyrate, Mitochondrial, no gene assigned. PMID 9553943, 3126356.
- 4-Hydroxy-Butyrate [cytosol] -> 4-Hydroxy-Butyrate [extracellular]. Transport of 4-Hydroxy-Butyrate, Extracellular, no gene assigned. PMID 9553943, 3126356.
- 1-alkyl-2-lysoglycerol-3-phosphocholine [cytosol] + ATP [cytosol] + H2O [cytosol] -> 1-alkyl-2-lysoglycerol-3-phosphocholine [extracellular] + ADP [cytosol] + H+ [cytosol] + Pi [cytosol]. 1-Alkyl 2-Acylglycerol 3-Phosphocholine Transport (EC 3.6.3.44, 3.6.3.1), encoded by ABCB4 or ATP8B1 or ATP8B2 or ABCA1 or ATP10A. PMID 9070263, 11355874, 25947375. Closed in the default model.
- 2-acetyl-1-alkyl-sn-glycero-3-phosphocholine [cytosol] + ATP [cytosol] + H2O [cytosol] -> 2-acetyl-1-alkyl-sn-glycero-3-phosphocholine [extracellular] + ADP [cytosol] + H+ [cytosol] + Pi [cytosol]. Transport of 1-Alkyl 2-Acteylglycerol 3-Phosphocholine (EC 3.6.3.44, 3.6.3.1), encoded by ABCB4 or ATP8B1 or ATP8B2 or ABCA1 or ATP10A. PMID 9070263, 11355874, 25947375. Closed in the default model.
- SM pool [cytosol] -> SM pool [extracellular]. Transport of Sphingomyeline, no gene assigned. Closed in the default model.
- ATP [cytosol] + digalactosylceramidesulfate [cytosol] + H2O [cytosol] -> ADP [cytosol] + digalactosylceramidesulfate [extracellular] + H+ [cytosol] + Pi [cytosol]. Extracellular Transport of Digalactosylceramidesulfate, Active Transport (EC 3.6.3.44), encoded by ABCB1 or ABCC1.
- ATP [cytosol] + H2O [cytosol] + SM pool [cytosol] -> ADP [cytosol] + H+ [cytosol] + Pi [cytosol] + SM pool [extracellular]. Extracellular Transport of Sphingomyeline, Active Transport (EC 3.6.3.44), encoded by ABCB1 or ABCC1.
- 2-Hydroxy-Glutarate [cytosol] -> 2-Hydroxy-Glutarate [extracellular]. Transport of 2-Hydroxy-Glutarate, Extracellular, no gene assigned. PMID 16573641. Closed in the default model.
- Glutarate [cytosol] -> Glutarate [extracellular]. Transport of Glutarate, Extracellular, no gene assigned. Closed in the default model.
- 7Z,10Z-Hexadecadienoic Acid [mitochondria] + H+ [inner mitochondria] -> H+ [mitochondria] + 7Z,10Z-Hexadecadienoic Acid [cytosol]. Transport of 7Z, 10Z-Hexadecadienoic Acid into Cytosol, encoded by UCP1. PMID 20388489, 18628202, 11446442, 10428973. Closed in the default model.
- ATP [cytosol] + H2O [cytosol] + 7Z,10Z-Hexadecadienoic Acid [cytosol] -> ADP [cytosol] + H+ [cytosol] + Pi [cytosol] + 7Z,10Z-Hexadecadienoic Acid [extracellular]. Transport of 7Z, 10Z-Hexadecadienoic Acid into Extracellular Space, no gene assigned. PMID 24653705, 9831619, 5555776, 23104810. Closed in the default model.
- (Z,Z,Z)-7,10,13-Hexadecatrienoic Acid [mitochondria] + H+ [inner mitochondria] -> H+ [mitochondria] + (Z,Z,Z)-7,10,13-Hexadecatrienoic Acid [cytosol]. Transport of 7, 10, 13-Hexadecatrienoic Acid into Cytosol, encoded by UCP1. PMID 20388489, 18628202, 11446442, 10428973. Closed in the default model.
- ATP [cytosol] + H2O [cytosol] + (Z,Z,Z)-7,10,13-Hexadecatrienoic Acid [cytosol] -> ADP [cytosol] + H+ [cytosol] + Pi [cytosol] + (Z,Z,Z)-7,10,13-Hexadecatrienoic Acid [extracellular]. Transport of 7, 10, 13-Hexadecatrienoic Acid into Extracellular Space, no gene assigned. PMID 24653705, 9831619, 5555776, 23104810. Closed in the default model.
- Trans-Delta-2-Heptadecanoic Acid [mitochondria] + H+ [inner mitochondria] -> H+ [mitochondria] + Trans-Delta-2-Heptadecanoic Acid [cytosol]. Transport of Trans-Delta-2-Heptadecanoic Acid, Mitochondrial, encoded by UCP1. PMID 20388489, 18628202, 11446442, 10428973. Closed in the default model.
- ATP [cytosol] + H2O [cytosol] + Trans-Delta-2-Heptadecanoic Acid [cytosol] -> ADP [cytosol] + H+ [cytosol] + Pi [cytosol] + Trans-Delta-2-Heptadecanoic Acid [extracellular]. Transport of Trans-Delta-2-Heptadecanoic Acid, Extracellular, no gene assigned. PMID 24653705, 9831619, 5555776, 23104810. Closed in the default model.
- ATP [cytosol] + H2O [cytosol] + Trans,Cis,Cis-2,11,14-Eicosatrienoic Acid [cytosol] -> ADP [cytosol] + H+ [cytosol] + Pi [cytosol] + Trans,Cis,Cis-2,11,14-Eicosatrienoic Acid [extracellular]. Transport of Trans, Cis, Cis-2, 11, 14-Eicosatrienoic Acid, no gene assigned. Closed in the default model.
- 5,8,11,14,17-Eicosapentenoic Acid [mitochondria] + H+ [inner mitochondria] -> H+ [mitochondria] + 5,8,11,14,17-Eicosapentenoic Acid [cytosol]. Transport of 5, 8, 11, 14, 17-Eicosapentenoic Acid, Mitochondrial, encoded by UCP1. PMID 20388489, 18628202, 11446442, 10428973. Closed in the default model.
- ATP [cytosol] + H2O [cytosol] + 5,8,11,14,17-Eicosapentenoic Acid [cytosol] -> ADP [cytosol] + H+ [cytosol] + Pi [cytosol] + 5,8,11,14,17-Eicosapentenoic Acid [extracellular]. Transport of 5, 8, 11, 14, 17-Eicosapentenoic Acid, Extracellular Space, no gene assigned. PMID 24653705, 9831619, 5555776, 23104810. Closed in the default model.
- 4-androstene-3,17-dione [cytosol] + ATP [cytosol] + H2O [cytosol] -> ADP [cytosol] + H+ [cytosol] + Pi [cytosol] + 4-androstene-3,17-dione [extracellular]. Transport of Androst-4-Ene-3, 17-Dione, Extracellular, encoded by ABCB1. PMID 15290871.
- 5alpha-androstane-3alpha,17beta-diol [cytosol] + ATP [cytosol] + H2O [cytosol] -> ADP [cytosol] + H+ [cytosol] + Pi [cytosol] + 5alpha-androstane-3alpha,17beta-diol [extracellular]. Transport of 5Alpha-Androstane-3Alpha, 17Beta-Diol, Extracellular, encoded by ABCB1. PMID 15290871.
- 2-hydroxyestradiol-17beta [cytosol] + ATP [cytosol] + H2O [cytosol] -> ADP [cytosol] + H+ [cytosol] + Pi [cytosol] + 2-hydroxyestradiol-17beta [extracellular]. Transport of 2-Hydroxyestradiol-17Beta, Extracellular, encoded by ABCB1. PMID 15290871.
- 2-methoxyestrone [cytosol] + ATP [cytosol] + H2O [cytosol] -> ADP [cytosol] + H+ [cytosol] + Pi [cytosol] + 2-methoxyestrone [extracellular]. Transport of 2-Methoxyestrone, Extracellular, encoded by ABCB1. PMID 15290871.
- 2-methoxyestradiol-17beta [cytosol] + ATP [cytosol] + H2O [cytosol] -> ADP [cytosol] + H+ [cytosol] + Pi [cytosol] + 2-methoxyestradiol-17beta [extracellular]. Transport of 2-Methoxyestradiol-17Beta, Extracellular, encoded by ABCB1. PMID 15290871.
- 21-hydroxyallopregnanolone [cytosol] + ATP [cytosol] + H2O [cytosol] -> ADP [cytosol] + H+ [cytosol] + Pi [cytosol] + 21-hydroxyallopregnanolone [extracellular]. Transport of 21-Hydroxyallopregnanolone, Extracellular, encoded by ABCB1. PMID 15290871.
- 11-deoxycortisol [cytosol] + ATP [cytosol] + H2O [cytosol] -> ADP [cytosol] + H+ [cytosol] + Pi [cytosol] + 11-deoxycortisol [extracellular]. Transport of 11-Deoxycortisol, Extracellular, encoded by ABCB1. PMID 15290871.
- 11-deoxycorticosterone [cytosol] + ATP [cytosol] + H2O [cytosol] -> ADP [cytosol] + H+ [cytosol] + Pi [cytosol] + 11-deoxycorticosterone [extracellular]. Transport of 11-Deoxycorticosterone, Extracellular, encoded by ABCB1. PMID 15290871.
- ATP [cytosol] + H2O [cytosol] + pregnenolone [cytosol] -> ADP [cytosol] + H+ [cytosol] + Pi [cytosol] + pregnenolone [extracellular]. Transport of Pregnenolone, Extracellular, encoded by ABCB1. PMID 15290871.
- allopregnanolone [cytosol] + ATP [cytosol] + H2O [cytosol] -> ADP [cytosol] + H+ [cytosol] + Pi [cytosol] + allopregnanolone [extracellular]. Transport of Allopregnanolone, Extracellular, encoded by ABCB1. PMID 15290871.
- 17alpha-hydroxyprogesterone [cytosol] + ATP [cytosol] + H2O [cytosol] -> ADP [cytosol] + H+ [cytosol] + Pi [cytosol] + 17alpha-hydroxyprogesterone [extracellular]. Transport of 17Alpha-Hydroxyprogesterone, Extracellular, encoded by ABCB1. PMID 15290871.
- 17alpha-hydroxypregnenolone [cytosol] + ATP [cytosol] + H2O [cytosol] -> ADP [cytosol] + H+ [cytosol] + Pi [cytosol] + 17alpha-hydroxypregnenolone [extracellular]. Transport of 17Alpha-Hydroxypregnenolone, Extracellular, encoded by ABCB1. PMID 15290871.
- 5alpha-pregnane-3,20-dione [cytosol] + ATP [cytosol] + H2O [cytosol] -> ADP [cytosol] + H+ [cytosol] + Pi [cytosol] + 5alpha-pregnane-3,20-dione [extracellular]. Transport of 5Alpha-Pregnane-3, 20-Dione, Extracellular, encoded by ABCB1. PMID 15290871.
- ATP [cytosol] + H2O [cytosol] + pregnenolone sulfate [cytosol] -> ADP [cytosol] + H+ [cytosol] + Pi [cytosol] + pregnenolone sulfate [extracellular]. Transport of Pregnenolone Sulfate, Extracellular, encoded by ABCB1. PMID 15290871.
- 17alpha-hydroxypregnenolone sulfate [cytosol] + ATP [cytosol] + H2O [cytosol] -> ADP [cytosol] + H+ [cytosol] + Pi [cytosol] + 17alpha-hydroxypregnenolone sulfate [extracellular]. Transport of 17Alpha-Hydroxypregnenolone Sulfate, Extracellular, encoded by ABCB1. PMID 15290871.
- 4-hydroxy-2-nonenal [cytosol] + ATP [cytosol] + H2O [cytosol] -> ADP [cytosol] + H+ [cytosol] + Pi [cytosol] + 4-hydroxy-2-nonenal [extracellular]. Transport (ATP-Dependent) into Extracellular Space (EC 3.6.3.44), encoded by ABCC1. PMID 17121932.
- D-glucarate [extracellular] -> D-glucarate [cytosol]. Transport by Glut-5 Transporter into Extracellular Space, encoded by SLC2A5. PMID 23084044. Closed in the default model.
- 2-hydroxyphenylacetate [cytosol] + H+ [cytosol] <-> H+ [extracellular] + 2-hydroxyphenylacetate [extracellular]. 2-Hydroxyphenylacetate Proton Symport, Cytosol (EC 3.6.3.44), encoded by SLC16A1. PMID 15686408.
- N8-acetylspermidine [cytosol] <-> N8-acetylspermidine [extracellular]. N (8)-Acetylspermidinium Transport, Cytosol, encoded by SLC22A1. PMID 23851697.
- N-methylhistamine [cytosol] -> N-methylhistamine [extracellular]. Facilitated Diffusion Through Uniport Oct1 into Extracellular Space (EC 3.6.3.44), encoded by SLC22A3. PMID 12883891, 16648665. Closed in the default model.
- N-methylsalsolinol [cytosol] -> N-methylsalsolinol [extracellular]. Facilitated Diffusion Through Uniport Oct2 into Extracellular Space, encoded by SLC22A2. PMID 17460754. Closed in the default model.
- salsolinol [cytosol] <-> salsolinol [extracellular]. Facilitated Diffusion Through Uniport Oct2 into Extracellular Space (EC 3.6.3.44), encoded by SLC22A2. PMID 17460754.
- H+ [extracellular] + 2-oxobutyrate [extracellular] <-> 2-oxobutyrate [cytosol] + H+ [cytosol]. Transport by Monocarboxylate Transporter-2 into Extracellular Space, encoded by SLC16A7. PMID 9786900, 17502341.
- 2-oxobutyrate [cytosol] + H+ [cytosol] -> 2-oxobutyrate [mitochondria] + H+ [mitochondria]. MAR05348, encoded by SLC16A8 or SLC16A6 or SLC16A7 or SLC16A3 or SLC16A1 or SLC16A4 or SLC16A5. PMID 12107270, 12739169, 12829793, 17245649, 18375207, 8476015, 8557697, 9786900.
- 2-oxobutyrate [mitochondria] + H+ [inner mitochondria] -> 2-oxobutyrate [cytosol] + H+ [mitochondria]. MAR05349, encoded by SLC16A8 or SLC16A6 or SLC16A7 or SLC16A3 or SLC16A1 or SLC16A4 or SLC16A5. PMID 17603022, 6240978, 7876265. Closed in the default model.
- ATP [cytosol] + H2O [cytosol] + protoporphyrin [cytosol] -> ADP [cytosol] + H+ [cytosol] + Pi [cytosol] + protoporphyrin [extracellular]. Transport by ABCg2 into Extracellular Space (EC 3.6.3.44), encoded by ABCG2. PMID 20705604.
- H+ [cytosol] + tyramine [cytosol] <-> H+ [extracellular] + tyramine [extracellular]. Tyraminium Proton Symport, Cytosol (EC 3.6.3.44), encoded by SLC29A4. PMID 16099839.
- H+ [cytosol] + tryptamine [cytosol] -> H+ [extracellular] + tryptamine [extracellular]. Tryptaminium Transport, Cytosol, encoded by SLC29A4. PMID 16099839, 22396231. Closed in the default model.
- H+ [cytosol] + N-methylsalsolinol [cytosol] -> H+ [extracellular] + N-methylsalsolinol [extracellular]. Transport by Pmat Transporter into Extracellular Space (EC 3.6.3.44), encoded by SLC29A4. PMID 26376205. Closed in the default model.
- Na+ [extracellular] + selenomethionine [extracellular] -> Na+ [cytosol] + selenomethionine [cytosol]. Transport in via Sodium Symport into Extracellular Space, encoded by (CLTRN and SLC6A19) or (ACE2 and SLC6A19) or SLC38A1 or SLC38A2 or SLC22A5 or SLC6A14. PMID 2723818. Closed in the default model.
- selenomethionine [extracellular] <-> selenomethionine [cytosol]. Assumed Passive Diffusion into Extracellular Space, no gene assigned.
- 5(S)-HEPE [cytosol] + ATP [cytosol] + H2O [cytosol] -> ADP [cytosol] + H+ [cytosol] + Pi [cytosol] + 5(S)-HEPE [extracellular]. Transport (ATP-Dependent) into Extracellular Space, encoded by ABCC1 or ABCC4. PMID 18353444, 23945567.
- 5,15-DiHETE [cytosol] + ATP [cytosol] + H2O [cytosol] -> ADP [cytosol] + H+ [cytosol] + Pi [cytosol] + 5,15-DiHETE [extracellular]. Transport (ATP-Dependent) into Extracellular Space (EC 3.6.3.44), encoded by ABCC1 or ABCC4. PMID 18353444, 23945567.
- 15-deoxy-prostaglandin J2 [cytosol] + ATP [cytosol] + H2O [cytosol] -> ADP [cytosol] + H+ [cytosol] + Pi [cytosol] + 15-deoxy-prostaglandin J2 [extracellular]. Transport (ATP-Dependent) into Extracellular Space, encoded by ABCC1 or ABCC4. PMID 12835412, 18353444. Closed in the default model.
- 11-dehydro-thromboxane B2 [cytosol] + ATP [cytosol] + H2O [cytosol] -> ADP [cytosol] + H+ [cytosol] + Pi [cytosol] + 11-dehydro-thromboxane B2 [extracellular]. Transport (ATP-Dependent) into Extracellular Space (EC 3.6.3.44), encoded by ABCC1 or ABCC4. PMID 12835412, 18353444.
- quinonoid dihydrobiopterin [extracellular] <-> quinonoid dihydrobiopterin [cytosol]. Transport by Ent1/Ent2 into Extracellular Space, encoded by SLC29A1 or SLC29A2. PMID 20956085.
- ATP [cytosol] + H2O [cytosol] + sphingosine-1-phosphate [cytosol] -> ADP [cytosol] + H+ [cytosol] + Pi [cytosol] + sphingosine-1-phosphate [extracellular]. Export Mediated by ATP Binding Cassette (ABC) Transporters (EC 3.6.3.44), encoded by ABCC1 or ABCA1. Closed in the default model.
- tyramine [cytosol] -> tyramine [extracellular]. Tyraminium Transport, Cytosol (EC 3.6.3.44), encoded by SLC22A2 or SLC22A3 or SLC22A1. PMID 16722235. Closed in the default model.
- 1,3-diaminopropane [cytosol] <-> 1,3-diaminopropane [extracellular]. Facilitated Diffusion Through Uniport Octs Transporters into Extracellular Space, encoded by SLC22A2 or SLC22A3 or SLC22A1. PMID 23458604, 21128598.
- 3,4-dihydroxyphenylacetate [cytosol] <-> 3,4-dihydroxyphenylacetate [extracellular]. (3, 4-Dihydroxyphenyl)Acetate (Dopac) Transport, Cytosol, encoded by SLC22A8 or SLC22A6. PMID 14737013.
- 3,4-dihydroxymandelate [cytosol] <-> 3,4-dihydroxymandelate [extracellular]. 3, 4-Dihydroxymandelate Transport, Cytosol, encoded by SLC22A8 or SLC22A6. PMID 14737013.
- 5-methoxytryptophol [cytosol] <-> 5-methoxytryptophol [extracellular]. 5-Methoxytryptophol Transport, Cytosol, encoded by SLC22A8 or SLC22A6. PMID 14737013.
- isobutyrylglycine [mitochondria] -> isobutyrylglycine [cytosol]. Transport of Isobutyrylglycine into Cytosol, no gene assigned. PMID 20836999. Closed in the default model.
- isobutyrylglycine [cytosol] -> isobutyrylglycine [extracellular]. Transport of Isobutyrylglycine into Extracellular Space (EC 3.1.2.2), no gene assigned. PMID 20836999. Closed in the default model.
- N-acetyl-L-cysteine [mitochondria] <-> N-acetyl-L-cysteine [cytosol]. Transport of N-Acetyl-L-Cysteine into Cytosol, no gene assigned.
- N-acetyl-L-cysteine [cytosol] <-> N-acetyl-L-cysteine [extracellular]. Transport of N-Acetyl-L-Cysteine into Extracellular Space, no gene assigned.
- 4-coumarate [mitochondria] -> 4-coumarate [cytosol]. Transport of Trans-4-Coumarate, Mitochondrial, no gene assigned. Closed in the default model.
- 4-hydroxybenzoate [cytosol] -> 4-hydroxybenzoate [extracellular]. Transport of 4-Hydroxybenzoate, Extracellular Space, no gene assigned.
- succinate semialdehyde [mitochondria] -> succinate semialdehyde [cytosol]. Transport of Succinic Semialdehyde, Mitochondrial, no gene assigned. Closed in the default model.
- succinate semialdehyde [cytosol] -> succinate semialdehyde [extracellular]. Transport of Succinic Semialdehyde, Extracellular Space (EC 3.1.2.2), no gene assigned. Closed in the default model.
- 15(R)-HEPE [endoplasmic reticulum] + ATP [endoplasmic reticulum] + H2O [endoplasmic reticulum] -> 15(R)-HEPE [cytosol] + ADP [endoplasmic reticulum] + H+ [endoplasmic reticulum] + Pi [endoplasmic reticulum]. Transport of 15(R)-HEPE, Endoplasmatic Reticulum, Active Transport, no gene assigned. PMID 24653705, 9831619, 5555776, 23104810. Closed in the default model.
- 15(R)-HEPE [cytosol] + ATP [cytosol] + H2O [cytosol] -> ADP [cytosol] + H+ [cytosol] + Pi [cytosol] + 15(R)-HEPE [extracellular]. Transport of 15(R)-HEPE, Extracellular Space, Active Transport (EC 3.1.2.2), no gene assigned. PMID 24653705, 9831619, 5555776, 23104810.
- ecgonine-methyl ester [endoplasmic reticulum] -> ecgonine-methyl ester [cytosol]. Transport of Succinic Semialdehyde, Mitochondrial, no gene assigned. Closed in the default model.
- ecgonine-methyl ester [cytosol] <-> ecgonine-methyl ester [extracellular]. Transport of Succinic Semialdehyde, Extracellular Space, no gene assigned.
- 12-hydroxy-arachidonate [endoplasmic reticulum] + ATP [endoplasmic reticulum] + H2O [endoplasmic reticulum] -> ADP [endoplasmic reticulum] + H+ [endoplasmic reticulum] + Pi [endoplasmic reticulum] + 12-hydroxy-arachidonate [cytosol]. Transport of 12 Hydroxy Arachidonic Acid, Endoplasmatic Reticulum, Active Transport, no gene assigned. PMID 9831619, 5555776, 23104810.
- ATP [cytosol] + H2O [cytosol] + 12-hydroxy-arachidonate [cytosol] -> ADP [cytosol] + H+ [cytosol] + Pi [cytosol] + 12-hydroxy-arachidonate [extracellular]. Transport of 12 Hydroxy Arachidonic Acid, Extracellular Space, Active Transport, no gene assigned. PMID 9831619, 5555776, 23104810.
- 18-hydroxy-arachidonate [endoplasmic reticulum] + ATP [endoplasmic reticulum] + H2O [endoplasmic reticulum] -> ADP [endoplasmic reticulum] + H+ [endoplasmic reticulum] + Pi [endoplasmic reticulum] + 18-hydroxy-arachidonate [cytosol]. Transport of 18 Hydroxy Arachidonic Acid, Endoplasmatic Reticulum, Active Transport, no gene assigned. PMID 9831619, 5555776, 23104810.
- ATP [cytosol] + H2O [cytosol] + 18-hydroxy-arachidonate [cytosol] -> ADP [cytosol] + H+ [cytosol] + Pi [cytosol] + 18-hydroxy-arachidonate [extracellular]. Transport of 18 Hydroxy Arachidonic Acid, Extracellular Space, Active Transport, no gene assigned. PMID 9831619, 5555776, 23104810.
- squalene [endoplasmic reticulum] -> squalene [cytosol]. Transport of Squalene, Endoplasmatic Reticulum, within Chylomicron, no gene assigned. PMID 10998465. Closed in the default model.
- squalene [cytosol] -> squalene [extracellular]. Transport of Squalene, Extracellular Space, within Chylomicron, no gene assigned. PMID 10998465.